One subsystem of KBase model GCF_001611135.1, a genome-scale metabolic model of Pediococcus damnosus: 8 reactions and 5 genes.
The model file names no subsystems; reactions are grouped by the subsystem or pathway that their identifiers have in BiGG, VMH, KEGG or MetaCyc, so a group may be only a fragment of its pathway.

- H2O + Nicotinamide → NH3 + Niacin in the cytosol. Nicotinamide amidohydrolase (EC 3.5.1.19, 3.5.1.4), encoded by ADU72_RS01320.
- PPi + Nicotinate ribonucleotide ⇌ PRPP + Niacin in the cytosol. Nicotinate D-ribonucleotide:diphosphate phosphoribosyltransferase (EC 2.4.2.11), encoded by ADU72_RS06835.
- H+ + PRPP + Quinolinate → CO2 + PPi + Nicotinate ribonucleotide in the cytosol. Nicotinate-nucleotide:pyrophosphate phosphoribosyltransferase (carboxylating) (EC 2.4.2.19), no gene assigned.
- ATP + Nicotinate ribonucleotide ⇌ PPi + Deamido-NAD in the cytosol. ATP:nicotinamide-nucleotide adenylyltransferase (EC 2.7.7.1, 2.7.7.18), encoded by ADU72_RS09035.
- ATP + NH3 + Deamido-NAD → NAD + PPi + AMP + 2 H+ in the cytosol. deamido-NAD+:ammonia ligase (AMP-forming) (EC 6.3.1.5, 6.3.5.1), encoded by ADU72_RS06840.
- ATP + NAD ⇌ NADP + ADP + H+ in the cytosol. ATP:NAD+ 2'-phosphotransferase (EC 2.7.1.23), encoded by ADU72_RS00775.
- O2 + L-Aspartate → H2O2 + H+ + Iminoaspartate in the cytosol. L-aspartate:oxygen oxidoreductase (EC 1.4.3.16), no gene assigned.
- Glycerone-phosphate + Iminoaspartate → 2 H2O + Phosphate + Quinolinate in the cytosol. glycerone phosphate:iminosuccinate alkyltransferase (cyclizing) (EC 2.5.1.72), no gene assigned.

Subsystem: Nicotinate and nicotinamide metabolism